One subsystem of 309885.0 (lanl/friendlyNets), a genome-scale metabolic model of Deinococcus hopiensis: 7 reactions and 9 genes.
The model file names no subsystems; reactions are grouped by the subsystem or pathway that their identifiers have in BiGG, VMH, KEGG or MetaCyc, so a group may be only a fragment of its pathway.

- 2 Cytochrome c3+ + D-Lactate <-> 2 Cytochrome c2+ + Pyruvate + 2 H+ in the cytosol. (R)-Lactate:ferricytochrome-c 2-oxidoreductase (EC 1.1.2.4), encoded by SMB78781.1.
- H2O + ATP + Pyruvate -> Phosphate + AMP + Phosphoenolpyruvate + 3 H+ in the cytosol. ATP:pyruvate,water phosphotransferase (EC 2.7.9.2), encoded by SMB94017.1.
- Phosphate + Oxaloacetate + H+ <-> H2O + CO2 + Phosphoenolpyruvate in the cytosol. phosphate:oxaloacetate carboxy-lyase (adding phosphate;phosphoenolpyruvate-forming) (EC 4.1.1.31), encoded by SMB92317.1.
- L-Lactaldehyde + H2O + NAD <-> NADH + 2 H+ + L-Lactate in the cytosol. (S)-lactaldehyde:NAD+ oxidoreductase (EC 1.2.1.-, 1.2.1.21, 1.2.1.22), encoded by SMB84089.1.
- H2O + Acetylphosphate -> Phosphate + Acetate + H+ in the cytosol. Acetyl phosphate phosphohydrolase (EC 3.6.1.7), encoded by SMB94375.1.
- H2O + Acetyl-CoA + Glyoxalate -> CoA + H+ + L-Malate in the cytosol. acetyl-CoA:glyoxylate C-acetyltransferase (thioester-hydrolysing, carboxymethyl-forming) (EC 2.3.3.9, 4.1.3.2), encoded by SMB80588.1 or SMB80592.1 or SMB91948.1.
- NAD + L-Malate -> NADH + CO2 + Pyruvate in the cytosol. (S)-malate:NAD+ oxidoreductase (decarboxylating) (EC 1.1.1.38, 1.1.1.39), encoded by SMB95470.1.

Subsystem: Pyruvate metabolism